EMBL GEMs Staphylococcus sciuri FDAARGOS 285: Methylglyoxal Metabolism
Organism: Staphylococcus sciuri FDAARGOS 285
3 reactions and 4 genes.
The model file names no subsystems; reactions are grouped by the subsystem or pathway that their identifiers have in BiGG, VMH, KEGG or MetaCyc, so a group may be only a fragment of its pathway.

reaction | equation | compartment | EC | gene rule | PMID
GLYOX: Hydroxyacylglutathione hydrolase | H2O + (R)-S-Lactoylglutathione -> Reduced glutathione + H+ + D-Lactate | cytosol | 3.1.2.6 | WP_078355839.1 | -
MGSA: Methylglyoxal synthase | Dihydroxyacetone phosphate -> Methylglyoxal + Phosphate | cytosol | 4.2.3.3 | WP_084754684.1 (can also be spontaneous) | -
ALR2: Aldose reductase (methylglyoxal) | H+ + Methylglyoxal + NADPH -> Acetol + NADP+ | cytosol | 1.1.1.- | WP_058591647.1 or WP_088592507.1 | -

Genes: WP_058591647.1, WP_088592507.1, WP_078355839.1, WP_084754684.1